# Riboflavin metabolism - Curtobacterium flaccumfaciens AGQB46
KEGG pathway cpoi00740
Organism: Curtobacterium flaccumfaciens AGQB46 (Prokaryotes > Bacteria > Actinomycetota > Curtobacterium)
Projected from a reference pathway through KEGG orthologs, so not all of it need apply to this organism.
Only part of this genome's gene assignments is listed here.
Class: Metabolism > Metabolism of cofactors and vitamins

Reactions
- 2,5-Diamino-6-(5-phospho-D-ribosylamino)pyrimidin-4(3H)-one => 5-Amino-6-(5'-phosphoribosylamino)uracil. 2,5-Diamino-6-(5-phospho-D-ribosylamino)pyrimidin-4(3H)-one + H2O <=> 5-Amino-6-(5'-phosphoribosylamino)uracil + Ammonia (R03459, EC 3.5.4.26). Catalysed by diaminohydroxyphosphoribosylaminopyrimidine deaminase / 5-amino-6-(5-phosphoribosylamino)uracil reductase: ribD (OE229_14350).
- 5-Amino-6-(5'-phosphoribosylamino)uracil => 5-Amino-6-(5'-phospho-D-ribitylamino)uracil. 5-Amino-6-(5'-phospho-D-ribitylamino)uracil + NADP+ <=> 5-Amino-6-(5'-phosphoribosylamino)uracil + NADPH + H+ (R03458, EC 1.1.1.193). Catalysed by diaminohydroxyphosphoribosylaminopyrimidine deaminase / 5-amino-6-(5-phosphoribosylamino)uracil reductase: ribD.
- 5-Amino-6-(1-D-ribitylamino)uracil + L-3,4-Dihydroxybutan-2-one 4-phosphate => 6,7-Dimethyl-8-(D-ribityl)lumazine. 5-Amino-6-(1-D-ribitylamino)uracil + L-3,4-Dihydroxybutan-2-one 4-phosphate <=> 6,7-Dimethyl-8-(D-ribityl)lumazine + 2 H2O + Orthophosphate (R04457, EC 2.5.1.78). Catalysed by 6,7-dimethyl-8-ribityllumazine synthase: ribH (OE229_15040).
- Prenol => Dimethylallyl phosphate. Prenol + ATP <=> Dimethylallyl phosphate + ADP (R12897, EC 2.7.1.-). Catalysed by hydroxyethylthiazole kinase: thiM (OE229_09650).
